# De Novo Triacylglycerol Biosynthesis TG(20:0/22:0/i-18:0) (SMP0109259, PW110302)

Organism: Bos taurus
Category: Metabolic

## Summary
A triglyceride (TG, triacylglycerol, TAG, or triacylglyceride) is an ester derived from glycerol and three fatty acids. Triglycerides are the main constituents of body fat in humans and other animals, as well as vegetable fat. They are also present in the blood to enable the bidirectional transference of adipose fat and blood glucose from the liver, and are a major component of human skin oils (Wikipedia). De novo biosynthesis of triglycerides is also known as the phosphatidic acid pathway, and it is mainly associated with the liver and adipose tissue. All membrane-localized enzymes are coloured dark green in the image. First, dihydroxyacetone phosphate (or glycerone phosphate) from glycolysis is used by the cytosolic enzyme glycerol-3-phosphate dehydrogenase [NAD(+)] to synthesize sn-glycerol 3-phosphate. Second, the mitochondrial outer membrane enzyme glycerol-3-phosphate acyltransferase esterifies an acyl-group to the sn-1 position of sn-glycerol 3-phosphate to form 1-acyl-sn-glycerol 3-phosphate (lysophosphatidic acid or LPA). The next three steps are localized to the endoplasmic reticulum membrane. The enzyme 1-acyl-sn-glycerol-3-phosphate acyltransferase converts LPA into phosphatidic acid (1,2-diacyl-sn-glycerol 3-phosphate) by esterifying an acyl-group to the sn-2 position of the glycerol backbone. Next, magnesium-dependent phosphatidate phosphatase catalyzes the conversion of phosphatidic acid into diacylglycerol. Last, the enzyme diacylglycerol O-acyltransferase synthesizes triacylglycerol from diacylglycerol and a fatty acyl-CoA.

## Reactions and transport
1. NADH + Dihydroxyacetone phosphate + Hydrogen Ion => NAD + Glycerol 3-phosphate; catalysed by Glycerol-3-phosphate dehydrogenase [NAD(+)], cytoplasmic (GPD1)
2. Eicosanoyl-CoA + Glycerol 3-phosphate => Coenzyme A + LPA(20:0/0:0); catalysed by Dihydroxyacetone phosphate acyltransferase (GNPAT)
3. Transport: LPA(20:0/0:0) [Mitochondrial Outer Membrane] => LPA(20:0/0:0) [Endoplasmic Reticulum Membrane]
4. LPA(20:0/0:0) + Docosanoyl-CoA => Coenzyme A + PA(20:0/22:0); catalysed by 1-acyl-sn-glycerol-3-phosphate acyltransferase alpha (AGPAT1)
5. Water + PA(20:0/22:0) => Phosphate + DG(20:0/22:0/0:0); catalysed by Lipin 1 (LPIN1)
6. Isooctadecanoyl-CoA + DG(20:0/22:0/0:0) => Coenzyme A + TG(20:0/22:0/i-18:0); catalysed by Diacylglycerol O-acyltransferase 1 (DGAT1)

## Linked pathways
Glycolysis via Dihydroxyacetone phosphate

## Proteins
Glycerol-3-phosphate dehydrogenase [NAD(+)], cytoplasmic (GPD1, Q5EA88); Dihydroxyacetone phosphate acyltransferase (GNPAT, A4IF87); Lipin 1 (LPIN1, E1BPE8); Diacylglycerol O-acyltransferase 1 (DGAT1, Q8MK44); 1-acyl-sn-glycerol-3-phosphate acyltransferase alpha (AGPAT1, Q95JH2)

## Metabolites
Coenzyme A; DG(20:0/22:0/0:0); Dihydroxyacetone phosphate; Docosanoyl-CoA; Eicosanoyl-CoA; Glycerol 3-phosphate; Hydrogen Ion; Isooctadecanoyl-CoA; LPA(20:0/0:0); NAD; NADH; PA(20:0/22:0); Phosphate; TG(20:0/22:0/i-18:0); Water